One subsystem of outputB (diCenzo-GC/Tn-Core), a genome-scale metabolic model of an organism or community that the file does not name: 8 reactions and 7 genes.
The model file names no subsystems; reactions are grouped by the subsystem or pathway that their identifiers have in BiGG, VMH, KEGG or MetaCyc, so a group may be only a fragment of its pathway.

1. O-Acetyl-L-homoserine acetate-lyase (adding methanethiol), EC 2.5.1.49, 4.2.99.10
   O-Acetyl-L-homoserine + H2S → H+ + Acetate + Homocysteine  (cytosol)
   Genes: smc02217

2. 5-Methyltetrahydrofolate:L-homocysteine S-methyltransferase, EC 2.1.1.13
   Homocysteine + 5-Methyltetrahydrofolate ⇌ L-Methionine + Tetrahydrofolate  (cytosol)
   Genes: smc03112

3. ATP:L-methione S-adenosyltransferase, EC 2.5.1.6
   ATP + H2O + L-Methionine → PPi + Phosphate + S-Adenosyl-L-methionine  (cytosol)
   Genes: smc01109

4. S-Adenosyl-L-homocysteine hydrolase, EC 3.3.1.1
   H2O + S-Adenosyl-homocysteine ⇌ Homocysteine + Adenosine  (cytosol)
   Genes: smc02755

5. Succinyl-CoA:L-homoserine O-succinyltransferase, EC 2.3.1.46
   L-Homoserine + Succinyl-CoA → CoA + O-Succinyl-L-homoserine  (cytosol)
   Genes: smc03797

6. O-Succinyl-L-homoserine succinate-lyase (adding cysteine), EC 2.5.1.-, 2.5.1.48
   H2S + O-Succinyl-L-homoserine → H+ + Homocysteine + Succinate  (cytosol)
   Genes: smc02217

7. serine O-acetyltransferase, EC 2.3.1.30
   Acetyl-CoA + L-Serine → CoA + O-Acetyl-L-serine  (cytosol)
   Genes: smc02113

8. O3-Acetyl-L-serine acetate-lyase (adding hydrogen sulfide), EC 2.5.1.47, 2.5.1.65
   H2S + O-Acetyl-L-serine → H+ + Acetate + L-Cysteine  (cytosol)
   Genes: smc00421

Genes: smc02217, smc00421, smc03112, smc03797, smc02113, smc01109, smc02755

Subsystem: Cysteine and methionine metabolism